filtered-Reactions.tbl (DriesClose/Validation-PaRMMoSaHN): L-ornithine biosynthesis I
Organism: an organism or community that the file does not name
4 reactions and 4 genes.

reaction | equation | compartment | EC | gene rule | PMID
N2-Acetyl-L-ornithine:2-oxoglutarate aminotransferase | 2-Oxoglutarate + N-Acetylornithine <-> L-Glutamate + 2-Acetamido-5-oxopentanoate | cytosol | 2.6.1.11, 2.6.1.69 | EABAIN_04320 | -
Acetyl-CoA:L-glutamate N-acetyltransferase | L-Glutamate + Acetyl-CoA -> H+ + CoA + N-Acetyl-L-glutamate | cytosol | 2.3.1.1 | EABAIN_04315 | -
ATP:N-acetyl-L-glutamate 5-phosphotransferase | ATP + N-Acetyl-L-glutamate <-> ADP + n-acetylglutamyl-phosphate | cytosol | 2.7.2.8 | EABAIN_04325 | -
N-acetyl-L-glutamate-5-semialdehyde:NADP+ 5-oxidoreductase (phosphrylating) | Phosphate + NADP + 2-Acetamido-5-oxopentanoate <-> H+ + NADPH + n-acetylglutamyl-phosphate | cytosol | 1.2.1.38 | EABAIN_04310 | -

Genes: EABAIN_04315, EABAIN_04320, EABAIN_04325, EABAIN_04310